Membrane Metabolism in Mycobacterium rhodesiae JS60
Subsystem of EMBL GEMs Mycobacterium rhodesiae JS60, a genome-scale metabolic model of Mycobacterium rhodesiae JS60. It holds 10 reactions and 5 genes.
The model file names no subsystems; reactions are grouped by the subsystem or pathway that their identifiers have in BiGG, VMH, KEGG or MetaCyc, so a group may be only a fragment of its pathway.

reaction | equation | compartment | EC | gene rule | PMID
FASm220 | 3 H+ + (S)-Methylmalonyl-CoA + 2 NADPH + Arachidic acid → CO2 + CoA + H2O + 2 NADP+ + Methyl behenic acid | cytosol | - | WP_005146380.1 | -
FASm240 | 3 H+ + (S)-Methylmalonyl-CoA + 2 NADPH + Methyl behenic acid → CO2 + CoA + H2O + 2 NADP+ + Dimethyl lignoceric acid | cytosol | - | WP_005146380.1 | -
FASm260 | 3 H+ + (S)-Methylmalonyl-CoA + 2 NADPH + Dimethyl lignoceric acid → CO2 + CoA + H2O + 2 NADP+ + Tri-methyl hexacosanoate | cytosol | - | WP_005146380.1 | -
FASm280 | 3 H+ + (S)-Methylmalonyl-CoA + 2 NADPH + Tri-methyl hexacosanoate → CO2 + CoA + H2O + 2 NADP+ + Tetra-methyl octacosanoate | cytosol | - | WP_005146380.1 | -
PDIMAS | 2 H+ + 2 Tetra-methyl octacosanoate + Phthiocerol A → 2 H2O + Phthiocerol dimycocerosate A (Mtb) | cytosol | - | WP_005146461.1 | -
ARACHTA | Acyl carrier protein + Arachidyl coenzyme A ⇌ CoA + Eicosanoyl-ACP (n-C20:0) | cytosol | - | - | -
PREPTHS | 14 H+ + 2 Malonyl-CoA + 2 (S)-Methylmalonyl-CoA + 10 NADPH + Eicosanoyl-ACP (n-C20:0) → 2 CO2 + 4 CoA + 5 H2O + 10 NADP+ + Phthiocerol precursor bound ACP | cytosol | - | WP_005142704.1 and WP_005146599.1 and WP_005146603.1 | -
PREPHACPH | H2O + Phthiocerol precursor bound ACP → Acyl carrier protein + H+ + Phthiocerol precursor | cytosol | - | - | -
PHTHDLS | H+ + Phthiocerol precursor → CO2 + Phthiodolone | cytosol | - | - | -
PHTHS | S-Adenosyl-L-methionine + NADPH + Phthiodolone → S-Adenosyl-L-homocysteine + NADP+ + Phthiocerol A | cytosol | - | - | -

Genes: WP_005146380.1, WP_005146461.1, WP_005142704.1, WP_005146599.1, WP_005146603.1